SRR9220362.asm1 (Gibbons-Lab/2021_microbiome_course_data): Lysine biosynthesis
Organism: an organism or community that the file does not name
3 reactions and 3 genes.
The model file names no subsystems; reactions are grouped by the subsystem or pathway that their identifiers have in BiGG, VMH, KEGG or MetaCyc, so a group may be only a fragment of its pathway.

1. E N-acetyl-L,L-diaminopimelate aminotransferase (ADAPAT), EC 2.6.1.-
   L-Glutamate + N-Acetyl-L-2-amino-6-oxopimelate ⇌ 2-Oxoglutarate + N6-Acetyl-LL-2,6-diaminoheptanedioate  (cytosol)
   Genes: k141_5_515
   Rhea 25315, 25316; KEGG R04467; MetaNetX MNXR95434

2. N-acetyl-L,L-diaminopimelate deacetylase (DAPDA), EC 3.5.1.47
   H2O + N6-Acetyl-LL-2,6-diaminoheptanedioate ⇌ LL-2,6-Diaminoheptanedioate + Acetate  (cytosol)
   Genes: k141_8_20
   Rhea 20405, 20406; KEGG R02733; MetaNetX MNXR97140

3. Dihydrodipicolinate reductase (NADH) reversible (DHDPRx_r), EC 1.3.1.26
   2,3-Dihydrodipicolinate + H+ + NADH → NAD+ + 2,3,4,5-Tetrahydrodipicolinate  (cytosol)
   Genes: k141_18_24
   MetaNetX MNXR134417